Achromobacter xylosoxidans GCA_003177325.1 (cristalzucsd/Achromobacter_xylosoxidans): Glyoxylate Metabolism
Organism: Achromobacter xylosoxidans
5 reactions and 5 genes.
The model file names no subsystems; reactions are grouped by the subsystem or pathway that their identifiers have in BiGG, VMH, KEGG or MetaCyc, so a group may be only a fragment of its pathway.

reaction | equation | compartment | EC | gene rule | PMID
Glycerate kinase | ATP + (R)-Glycerate -> H+ + 3-Phospho-D-glycerate + ADP | cytoplasm | 2.7.1.31 | G_PWV39990__46__1 | -
Dehydroglycine Hydratase | H+ + Dehydroglycine + H2O -> Glyoxylate + Ammonium | cytoplasm | - | G_PWV39333__46__1 | -
Glycolate dehydrogenase (NAD) | H+ + Glyoxylate + Nicotinamide adenine dinucleotide - reduced -> Glycolate + Nicotinamide adenine dinucleotide | cytoplasm | 1.1.1.79, 1.1.1.26, 1.1.1.29 | G_PWV40884__46__1 or G_PWV39320__46__1 | -
Glycolate dehydrogenase (NADP) | H+ + Glyoxylate + Nicotinamide adenine dinucleotide phosphate - reduced -> Glycolate + Nicotinamide adenine dinucleotide phosphate | cytoplasm | 1.1.1.79 | G_PWV40884__46__1 or G_PWV39320__46__1 | -
Glyoxalate carboligase | H+ + 2 Glyoxylate -> 2-Hydroxy-3-oxopropanoate + CO2 | cytoplasm | 4.1.1.47 | G_PWV38150__46__1 | -